L_acidophilus_NCFM (cumbof/muODE): 1,3-dimethylbenzene degradation to 3-methylbenzoate
Organism: an organism or community that the file does not name
9 reactions and 1 gene.

1. 4-hydroxybenzaldehyde:NAD+ oxidoreductase, EC 1.2.1.28
   H2O + NAD + p-Hydroxybenzaldehyde <=> 2 H+ + NADH + 4-Hydroxybenzoate  (cytosol)

2. Benzaldehyde:NAD+ oxidoreductase, EC 1.2.1.29
   H2O + NAD + Benzaldehyde <=> 2 H+ + NADH + Benzoate  (cytosol)

3. Phenylethylalcohol:NAD+ oxidoreductase, EC 1.1.1.1
   NAD + 2-phenylethanol <=> H+ + NADH + alpha-Tolualdehyde  (cytosol)
   Genes: NC_006814_3_443

4. 4-Hydroxyphenylethanol:NAD+ oxidoreductase, EC 1.1.1.1
   NAD + Tyrosol <=> H+ + NADH + 4-Hydroxyphenylacetaldehyde  (cytosol)
   Genes: NC_006814_3_443

5. p-Methylbenzaldehyde:NADP+ oxidoreductase, EC 1.2.1.28
   H2O + NADP + p-Tolualdehyde <=> 2 H+ + NADPH + Toluate  (cytosol)

6. rxn03934, EC 1.2.1.28
   H2O + NADP + o-Tolualdehyde <=> 2 H+ + NADPH + o-Toluate  (cytosol)

7. rxn03935, EC 1.2.1.28
   H2O + NADP + m-Tolualdehyde <=> 2 H+ + NADPH + m-toluate  (cytosol)

8. Benzaldehyde dehydrogenase, EC 1.2.1.28
   H2O + NAD + m-Tolualdehyde <=> 2 H+ + NADH + m-toluate  (cytosol)

9. 3-hydroxybenzaldehyde:NAD+ oxidoreductase, EC 1.2.1.28
   H2O + NAD + 3-Hydroxybenzaldehyde <=> 2 H+ + NADH + 3-Hydroxybenzoate  (cytosol)